AGORA2 Staphylococcus aureus subsp aureus TW20: Pyrimidine synthesis
Organism: Staphylococcus aureus subsp aureus TW20
23 reactions and 14 genes.

1. Carbamoyl-Phosphate Synthase (Glutamine-Hydrolysing), EC 6.3.5.5
   2 ATP + L-glutamine + Water + Bicarbonate → 2 ADP + Carbamoyl phosphate + L-glutamate + 2 proton + hydrogenphosphate  (cytosol)
   Genes: 663951.4.1276_4.peg or 663951.4.1277_1.peg

2. aspartate carbamoyltransferase, EC 2.1.3.2
   L-aspartate + Carbamoyl phosphate → N-Carbamoyl-L-aspartate + proton + hydrogenphosphate  (cytosol)
   Genes: 663951.4.1274_5.peg

3. Dihydroorotase, EC 3.5.2.3
   (S)-dihydroorotate + Water ⇌ N-Carbamoyl-L-aspartate + proton  (cytosol)
   Genes: 663951.4.1275_6.peg

4. CTP Synthase (Glutamine), EC 6.3.4.2
   ATP + L-glutamine + Water + UTP → ADP + CTP + L-glutamate + 2 proton + hydrogenphosphate  (cytosol)
   Genes: 663951.4.2401_19.peg

5. dihydoorotic acid dehydrogenase (quinone8), EC 1.3.5.2
   (S)-dihydroorotate + Ubiquinone-8 → Orotate + Ubiquinol-8  (cytosol)
   Genes: 663951.4.2908_12.peg

6. Orotidine-5-phosphate pyrophosphate phosphoribosyltransferase, EC 2.4.2.10
   Orotate + 5-Phospho-alpha-D-ribose 1-diphosphate → Orotidine 5-phosphate + Diphosphate  (cytosol)
   Genes: 663951.4.1279_13.peg

7. Orotidine-5-Phosphate Decarboxylase, EC 4.1.1.23
   proton + Orotidine 5-phosphate → Carbon dioxide + UMP  (cytosol)
   Genes: 663951.4.1278_14.peg

8. dihydroorotic acid (menaquinone-8), EC 1.3.5.2
   (S)-dihydroorotate + Menaquinone 8 → Menaquinol 8 + Orotate  (cytosol)
   Genes: 663951.4.2908_12.peg

9. Uridine Kinase (ATP:Uridine), EC 2.7.1.213, 2.7.1.48
   ATP + Uridine → ADP + proton + UMP  (cytosol)
   Genes: SATW20_RS08650

10. cytidine kinase (dCTP:Cytidine), EC 2.7.1.48
   Cytidine + dCTP → CMP + dCDP + proton  (cytosol)
   Genes: SATW20_RS08650

11. cytidine kinase (dUTP:Cytidine), EC 2.7.1.48
   Cytidine + dUTP → CMP + dUDP + proton  (cytosol)
   Genes: SATW20_RS08650

12. cytidine kinase (dATP:Cytidine), EC 2.7.1.48
   Cytidine + dATP → CMP + dADP + proton  (cytosol)
   Genes: SATW20_RS08650

13. cytidine kinase (dGTP:Cytidine), EC 2.7.1.48
   Cytidine + dGTP → CMP + dGDP + proton  (cytosol)
   Genes: SATW20_RS08650

14. cytidine kinase (dTTP:Cytidine), EC 2.7.1.48
   Cytidine + dTTP → CMP + dTDP + proton  (cytosol)
   Genes: SATW20_RS08650

15. uridine kinase (GTP:Uridine), EC 2.7.1.48
   GTP + Uridine → GDP + proton + UMP  (cytosol)
   Genes: SATW20_RS08650

16. uridine kinase (ITP:Uridine), EC 2.7.1.48
   ITP(3-) + Uridine → proton + IDP(3-) + UMP  (cytosol)
   Genes: SATW20_RS08650

17. uridine kinase (UTP:Uridine), EC 2.7.1.48
   Uridine + UTP → proton + UDP + UMP  (cytosol)
   Genes: SATW20_RS08650

18. uridine kinase (dCTP:Uridine), EC 2.7.1.48
   dCTP + Uridine → dCDP + proton + UMP  (cytosol)
   Genes: SATW20_RS08650

19. uridine kinase (dUTP:Uridine), EC 2.7.1.48
   dUTP + Uridine → dUDP + proton + UMP  (cytosol)
   Genes: SATW20_RS08650

20. uridine kinase (dATP:Uridine), EC 2.7.1.48
   dATP + Uridine → dADP + proton + UMP  (cytosol)
   Genes: SATW20_RS08650

21. uridine kinase (dGTP:Uridine), EC 2.7.1.48
   dGTP + Uridine → dGDP + proton + UMP  (cytosol)
   Genes: SATW20_RS08650

22. uridine kinase (dTTP:Uridine), EC 2.7.1.48
   dTTP + Uridine → dTDP + proton + UMP  (cytosol)
   Genes: SATW20_RS08650

23. yUMP synthetase, EC 4.2.1.70
   alpha-D-Ribose 5-phosphate + uracil ⇌ Water + Pseudouridine 5-phosphate  (cytosol)
   Genes: (SATW20_RS12905 and SATW20_RS06795) or (SATW20_RS08050 and unknown gene and SATW20_RS06405 and unknown genes and SATW20_RS09420)

Genes: 663951.4.1274_5.peg, 663951.4.1276_4.peg, 663951.4.1277_1.peg, 663951.4.2401_19.peg, 663951.4.2908_12.peg, 663951.4.1275_6.peg, 663951.4.1278_14.peg, 663951.4.1279_13.peg, SATW20_RS08650, SATW20_RS12905, SATW20_RS06795, SATW20_RS08050, SATW20_RS06405, SATW20_RS09420